A KEGG organism pathway
Organism: Gordonia mangrovi (Prokaryotes > Bacteria > Actinomycetota > Gordonia) (part 2 of 2)
The steps and any description are KEGG's general ones. This genome's genes are matched to them by orthology.

Reaction sequence 13
7. 1,4-Dihydroxy-2-naphthoyl-CoA => 1,4-Dihydroxy-2-naphthoate. 1,4-Dihydroxy-2-naphthoyl-CoA + H2O <=> 1,4-Dihydroxy-2-naphthoate + CoA (R07262, EC 3.1.2.28). Catalysed by 1,4-dihydroxy-2-naphthoyl-CoA hydrolase: NWF22_23360.
8. 1,4-Dihydroxy-2-naphthoate + all-trans-Polyprenyl diphosphate => Demethylmenaquinol. all-trans-Polyprenyl diphosphate + 1,4-Dihydroxy-2-naphthoate <=> Demethylmenaquinol + Diphosphate + CO2 (R10757, EC 2.5.1.74). Catalysed by 1,4-dihydroxy-2-naphthoate polyprenyltransferase: NWF22_05425.
9. Demethylmenaquinol => Menaquinol. Demethylmenaquinol + S-Adenosyl-L-methionine <=> Menaquinol + S-Adenosyl-L-homocysteine (R09736, EC 2.1.1.163). Catalysed by demethylmenaquinone methyltransferase / 2-methoxy-6-polyprenyl-1,4-benzoquinol methylase: NWF22_04325.

Reaction sequence 14 (genes listed for only part of it)
1. Cob(II)yrinate a,c diamide => Adenosyl cobyrinate a,c diamide. 2 ATP + 2 Cob(II)yrinate a,c diamide + [Reduced NADPH---hemoprotein reductase] <=> 2 Triphosphate + 2 Adenosyl cobyrinate a,c diamide + [Oxidized NADPH---hemoprotein reductase] (R12184, EC 2.5.1.17). Catalysed by cob(I)alamin adenosyltransferase: NWF22_19680; cob(I)alamin adenosyltransferase: cobO (NWF22_20750).
2. Adenosyl cobyrinate a,c diamide => Adenosyl cobyrinate hexaamide. Adenosyl cobyrinate a,c diamide + 4 L-Glutamine + 4 ATP + 4 H2O <=> Adenosyl cobyrinate hexaamide + 4 L-Glutamate + 4 Orthophosphate + 4 ADP (R05225, EC 6.3.5.10). Catalysed by adenosylcobyric acid synthase: NWF22_03835.
3. Adenosyl cobyrinate hexaamide => Adenosyl cobinamide. ATP + Adenosyl cobyrinate hexaamide + (R)-1-Aminopropan-2-ol <=> ADP + Orthophosphate + Adenosyl cobinamide (R07302, EC 6.3.1.10). Catalysed by adenosylcobinamide-phosphate synthase: NWF22_00545.
4. Adenosyl cobinamide => Adenosyl cobinamide phosphate. Reaction R05221 or R06558. No gene is listed for this step.
  Alternative to steps 3-4: Adenosyl cobyrinate hexaamide => Adenosyl cobinamide phosphate. Adenosyl cobyrinate hexaamide + D-1-Aminopropan-2-ol O-phosphate + ATP <=> Adenosyl cobinamide phosphate + ADP + Orthophosphate (R06529, EC 6.3.1.10). Catalysed by adenosylcobinamide-phosphate synthase: NWF22_00545.
5. Adenosyl cobinamide phosphate => Adenosine-GDP-cobinamide. Reaction R05222. No gene is listed for this step.
6. New starting compound: Dimethylbenzimidazole => N1-(5-Phospho-alpha-D-ribosyl)-5,6-dimethylbenzimidazole. Nicotinate D-ribonucleotide + Dimethylbenzimidazole <=> Nicotinate + N1-(5-Phospho-alpha-D-ribosyl)-5,6-dimethylbenzimidazole + H+ (R04148, EC 2.4.2.21). Catalysed by nicotinate-nucleotide--dimethylbenzimidazole phosphoribosyltransferase: cobT (NWF22_00385).
7. N1-(5-Phospho-alpha-D-ribosyl)-5,6-dimethylbenzimidazole => alpha-Ribazole. N1-(5-Phospho-alpha-D-ribosyl)-5,6-dimethylbenzimidazole + H2O <=> alpha-Ribazole + Orthophosphate (R04594, EC 3.1.3.73). Catalysed by alpha-ribazole phosphatase: NWF22_00505.
8. Adenosine-GDP-cobinamide + alpha-Ribazole => Cobamide coenzyme. Cobamide coenzyme + GMP <=> Adenosine-GDP-cobinamide + alpha-Ribazole (R05223, EC 2.7.8.26). Catalysed by adenosylcobinamide-GDP ribazoletransferase: NWF22_00390.

Reaction sequence 15
1. L-Glutamine => Carbamoyl phosphate. 2 ATP + L-Glutamine + HCO3- + H2O <=> 2 ADP + Orthophosphate + L-Glutamate + Carbamoyl phosphate (R00575, EC 6.3.5.5). Catalysed by carbamoyl-phosphate synthase large subunit: carB (NWF22_21835); carbamoyl-phosphate synthase small subunit: carA (NWF22_21830).
2. Carbamoyl phosphate => N-Carbamoyl-L-aspartate. Carbamoyl phosphate + L-Aspartate <=> Orthophosphate + N-Carbamoyl-L-aspartate (R01397, EC 2.1.3.2). Catalysed by aspartate carbamoyltransferase catalytic subunit: NWF22_21815.
3. N-Carbamoyl-L-aspartate => (S)-Dihydroorotate. (S)-Dihydroorotate + H2O <=> N-Carbamoyl-L-aspartate (R01993, EC 3.5.2.3). Catalysed by dihydroorotase: NWF22_21820.
4. (S)-Dihydroorotate => Orotate. (S)-Dihydroorotate + Quinone <=> Orotate + Hydroquinone (R01868, EC 1.3.5.2). Catalysed by dihydroorotate dehydrogenase: NWF22_22215.
5. Orotate + 5-Phospho-alpha-D-ribose 1-diphosphate => Orotidine 5'-phosphate. Orotidine 5'-phosphate + Diphosphate <=> Orotate + 5-Phospho-alpha-D-ribose 1-diphosphate (R01870, EC 2.4.2.10). Catalysed by orotate phosphoribosyltransferase: pyrE (NWF22_06835).
6. Orotidine 5'-phosphate => UMP. Orotidine 5'-phosphate <=> UMP + CO2 (R00965, EC 4.1.1.23). Catalysed by orotidine-5'-phosphate decarboxylase: pyrF (NWF22_21840).

Reaction sequence 16 (genes listed for only part of it)
1. Sulfur-carrier protein => Adenylyl-[sulfur-carrier protein]. Reaction R07459. No gene is listed for this step.
2. Adenylyl-[sulfur-carrier protein] => Thiocarboxy-[sulfur-carrier protein]. Reaction R07461. No gene is listed for this step.
3. New starting compound: Glycine => Iminoglycine. Glycine + Oxygen <=> Iminoglycine + Hydrogen peroxide (R07463, EC 1.4.3.19). Catalysed by glycine oxidase: thiO (NWF22_07860).
4. 1-Deoxy-D-xylulose 5-phosphate + Iminoglycine + Thiocarboxy-[sulfur-carrier protein] => 2-[(2R,5Z)-2-Carboxy-4-methylthiazol-5(2H)-ylidene]ethyl phosphate. 1-Deoxy-D-xylulose 5-phosphate + Iminoglycine + Thiocarboxy-[sulfur-carrier protein] <=> 2-[(2R,5Z)-2-Carboxy-4-methylthiazol-5(2H)-ylidene]ethyl phosphate + Sulfur-carrier protein + 2 H2O (R10247, EC 2.8.1.10). Catalysed by thiazole synthase: NWF22_07850.
5. 2-[(2R,5Z)-2-Carboxy-4-methylthiazol-5(2H)-ylidene]ethyl phosphate => 2-(2-Carboxy-4-methylthiazol-5-yl)ethyl phosphate. Reaction R09977. No gene is listed for this step.
6. New starting compound: Aminoimidazole ribotide => 4-Amino-2-methyl-5-(phosphooxymethyl)pyrimidine. Aminoimidazole ribotide + S-Adenosyl-L-methionine <=> 4-Amino-2-methyl-5-(phosphooxymethyl)pyrimidine + 5'-Deoxyadenosine + L-Methionine + Formate + CO (R03472, EC 4.1.99.17). Catalysed by phosphomethylpyrimidine synthase: thiC (NWF22_13230).
7. 4-Amino-2-methyl-5-(phosphooxymethyl)pyrimidine => 4-Amino-5-hydroxymethyl-2-methylpyrimidine diphosphate. ATP + 4-Amino-2-methyl-5-(phosphooxymethyl)pyrimidine <=> ADP + 4-Amino-5-hydroxymethyl-2-methylpyrimidine diphosphate (R04509, EC 2.7.4.7). Catalysed by hydroxymethylpyrimidine/phosphomethylpyrimidine kinase: thiD (NWF22_13225).
8. 4-Amino-5-hydroxymethyl-2-methylpyrimidine diphosphate + 2-(2-Carboxy-4-methylthiazol-5-yl)ethyl phosphate => Thiamin monophosphate. 4-Amino-5-hydroxymethyl-2-methylpyrimidine diphosphate + 2-(2-Carboxy-4-methylthiazol-5-yl)ethyl phosphate <=> Thiamin monophosphate + Diphosphate + CO2 (R10712, EC 2.5.1.3). Catalysed by thiamine-phosphate pyrophosphorylase: thiE (NWF22_07865).
9. Thiamin monophosphate => Thiamin diphosphate. ATP + Thiamin monophosphate <=> ADP + Thiamin diphosphate (R00617, EC 2.7.4.16). Catalysed by thiamine-monophosphate kinase: thiL (NWF22_01040).

Reaction sequence 17 (genes listed for only part of it)
1. L-Valine <=> 3-Methyl-2-oxobutanoic acid. L-Valine + 2-Oxoglutarate <=> 3-Methyl-2-oxobutanoic acid + L-Glutamate (R01214, EC 2.6.1.42). Catalysed by branched-chain amino acid aminotransferase: NWF22_00395.
2. 3-Methyl-2-oxobutanoic acid => 2-Dehydropantoate. 5,10-Methylenetetrahydrofolate + 3-Methyl-2-oxobutanoic acid + H2O <=> Tetrahydrofolate + 2-Dehydropantoate (R01226, EC 2.1.2.11). Catalysed by 3-methyl-2-oxobutanoate hydroxymethyltransferase: panB (NWF22_00480).
3. 2-Dehydropantoate => (R)-Pantoate. Reaction R02472. No gene is listed for this step.
4. New starting compound: L-Aspartate => beta-Alanine. L-Aspartate <=> beta-Alanine + CO2 (R00489, EC 4.1.1.11). Catalysed by aspartate 1-decarboxylase: NWF22_06505.
5. (R)-Pantoate + beta-Alanine => Pantothenate. ATP + (R)-Pantoate + beta-Alanine <=> AMP + Diphosphate + Pantothenate (R02473, EC 6.3.2.1). Catalysed by pantoate--beta-alanine ligase: panC (NWF22_06510).

Reaction sequence 18 (genes listed for only part of it)
1. GTP => (8S)-3',8-Cyclo-7,8-dihydroguanosine 5'-triphosphate. GTP + S-Adenosyl-L-methionine + Reduced acceptor <=> (8S)-3',8-Cyclo-7,8-dihydroguanosine 5'-triphosphate + 5'-Deoxyadenosine + L-Methionine + Acceptor (R09394, EC 4.1.99.22). Catalysed by GTP 3',8-cyclase: moaA (NWF22_16860).
2. (8S)-3',8-Cyclo-7,8-dihydroguanosine 5'-triphosphate => Precursor Z. (8S)-3',8-Cyclo-7,8-dihydroguanosine 5'-triphosphate + H2O <=> Precursor Z + Diphosphate (R11372, EC 4.6.1.17). Catalysed by cyclic pyranopterin monophosphate synthase: moaC (NWF22_16830).
3. Precursor Z => Molybdopterin. Precursor Z + 2 Thiocarboxy-[sulfur-carrier protein] <=> Molybdopterin + 2 Sulfur-carrier protein (R09395, EC 2.8.1.12). Catalysed by molybdopterin synthase catalytic subunit: NWF22_16840.
4. Molybdopterin => Adenylated molybdopterin. Reaction R09726. No gene is listed for this step.
5. Adenylated molybdopterin => Molybdoenzyme molybdenum cofactor. Adenylated molybdopterin + Molybdate <=> Molybdoenzyme molybdenum cofactor + AMP + H2O (R09735, EC 2.10.1.1). Catalysed by molybdopterin molybdotransferase: NWF22_13690, NWF22_17850.

Reaction sequence 19 (genes listed for only part of it)
1. Tetrahydrofolate => 5,10-Methylenetetrahydrofolate. 5,10-Methylenetetrahydrofolate + Glycine + H2O <=> Tetrahydrofolate + L-Serine (R00945, EC 2.1.2.1). Catalysed by glycine hydroxymethyltransferase: NWF22_18645, NWF22_19620.
2. 5,10-Methylenetetrahydrofolate <=> 5,10-Methenyltetrahydrofolate. 5,10-Methylenetetrahydrofolate + NADP+ <=> 5,10-Methenyltetrahydrofolate + NADPH (R01220, EC 1.5.1.5). Catalysed by methylenetetrahydrofolate dehydrogenase (NADP+) / methenyltetrahydrofolate cyclohydrolase: NWF22_18955.
3. 5,10-Methenyltetrahydrofolate <=> 10-Formyltetrahydrofolate. 5,10-Methenyltetrahydrofolate + H2O <=> 10-Formyltetrahydrofolate + H+ (R01655, EC 3.5.4.9). Catalysed by methylenetetrahydrofolate dehydrogenase (NADP+) / methenyltetrahydrofolate cyclohydrolase: NWF22_18955.
4. 10-Formyltetrahydrofolate => Tetrahydrofolate. Reaction R00943. No gene is listed for this step.

Further reactions
  Cobalt-sirohydrochlorin => Cobalt-factor III. Cobalt-sirohydrochlorin + S-Adenosyl-L-methionine <=> Cobalt-factor III + S-Adenosyl-L-homocysteine (R05808, EC 2.1.1.151). Catalysed by precorrin-2 C20-methyltransferase / precorrin-3B C17-methyltransferase: NWF22_22445.
  Cobalt-precorrin 4 => Cobalt-precorrin 5A. Cobalt-precorrin 4 + S-Adenosyl-L-methionine <=> Cobalt-precorrin 5A + S-Adenosyl-L-homocysteine (R05810, EC 2.1.1.271). Catalysed by precorrin-4/cobalt-precorrin-4 C11-methyltransferase: cobM.
  Cobalt-precorrin 6 => Cobalt-dihydro-precorrin 6. Cobalt-precorrin 6 + NADH + H+ <=> Cobalt-dihydro-precorrin 6 + NAD+ (R05812, EC 1.3.1.106). Catalysed by precorrin-6A/cobalt-precorrin-6A reductase: NWF22_22440.
  Cobalt-dihydro-precorrin 6 => Cobalt-precorrin 7. Cobalt-dihydro-precorrin 6 + S-Adenosyl-L-methionine <=> Cobalt-precorrin 7 + S-Adenosyl-L-homocysteine + CO2 (R07774, EC 2.1.1.196). Catalysed by precorrin-6B C5,15-methyltransferase / cobalt-precorrin-6B C5,C15-methyltransferase: cbiE.
  Cobalt-precorrin 7 => Cobalt-precorrin 8. Cobalt-precorrin 7 + S-Adenosyl-L-methionine <=> Cobalt-precorrin 8 + S-Adenosyl-L-homocysteine (R07775, EC 2.1.1.289). Catalysed by precorrin-6B C5,15-methyltransferase / cobalt-precorrin-6B C5,C15-methyltransferase: cbiE.
  Cobalt-precorrin 8 <=> Cobyrinate (R05814, EC 5.4.99.60). Catalysed by precorrin-8X/cobalt-precorrin-8 methylmutase: NWF22_22450.
  Cobyrinate => Cob(II)yrinate a,c diamide. Cobyrinate + 2 L-Glutamine + 2 ATP + 2 H2O <=> Cob(II)yrinate a,c diamide + 2 L-Glutamate + 2 ADP + 2 Orthophosphate (R05815, EC 6.3.5.11). Catalysed by cobyrinic acid a,c-diamide synthase: NWF22_20755.
  3-Ketoglutaryl-[acp] methyl ester => 3-Hydroxyglutaryl-[acp] methyl ester. 3-Ketoglutaryl-[acp] methyl ester + NADPH + H+ <=> 3-Hydroxyglutaryl-[acp] methyl ester + NADP+ (R10116, EC 1.1.1.100). Catalysed by 3-oxoacyl-[acyl-carrier protein] reductase: NWF22_03775, NWF22_06465, NWF22_09730, NWF22_13105, NWF22_14695, fabG (NWF22_16120), NWF22_18140.
  3-Ketopimeloyl-[acp] methyl ester => 3-Hydroxypimeloyl-[acp] methyl ester. 3-Ketopimeloyl-[acp] methyl ester + NADPH + H+ <=> 3-Hydroxypimeloyl-[acp] methyl ester + NADP+ (R10120, EC 1.1.1.100). Catalysed by 3-oxoacyl-[acyl-carrier protein] reductase: NWF22_03775, NWF22_06465, NWF22_09730, NWF22_13105, NWF22_14695, fabG, NWF22_18140.
  2-Methoxy-6-all-trans-polyprenyl-1,4-benzoquinol => 5-Methoxy-2-methyl-3-(all-trans-polyprenyl)benzene-1,4-diol. S-Adenosyl-L-methionine + 2-Methoxy-6-all-trans-polyprenyl-1,4-benzoquinol <=> S-Adenosyl-L-homocysteine + 5-Methoxy-2-methyl-3-(all-trans-polyprenyl)benzene-1,4-diol (R09737, EC 2.1.1.201). Catalysed by demethylmenaquinone methyltransferase / 2-methoxy-6-polyprenyl-1,4-benzoquinol methylase: NWF22_04325.
  D-Fructose 6-phosphate => D-Mannose 6-phosphate. D-Mannose 6-phosphate <=> D-Fructose 6-phosphate (R00772, EC 5.3.1.8). Catalysed by mannose-6-phosphate isomerase: manA (NWF22_01475).
  D-Mannose 1-phosphate => GDP-mannose. GTP + D-Mannose 1-phosphate <=> Diphosphate + GDP-mannose (R00885, EC 2.7.7.13). Catalysed by mannose-1-phosphate guanylyltransferase: NWF22_19400.
  D-Glucose 1-phosphate => UDP-glucose. UTP + D-Glucose 1-phosphate <=> Diphosphate + UDP-glucose (R00289, EC 2.7.7.9). Catalysed by UTP--glucose-1-phosphate uridylyltransferase: NWF22_17845.
  UDP-glucose => UDP-glucuronate. UDP-glucose + H2O + 2 NAD+ <=> UDP-glucuronate + 2 NADH + 2 H+ (R00286, EC 1.1.1.22). Catalysed by UDPglucose 6-dehydrogenase: NWF22_04655, NWF22_05180, NWF22_07545.
  2-Oxo-3-hydroxy-4-phosphobutanoate <=> O-Phospho-4-hydroxy-L-threonine. O-Phospho-4-hydroxy-L-threonine + 2-Oxoglutarate <=> 2-Oxo-3-hydroxy-4-phosphobutanoate + L-Glutamate (R05085, EC 2.6.1.52). Catalysed by phosphoserine aminotransferase: serC (NWF22_17035).
  Pyridoxine phosphate => Pyridoxal phosphate. Pyridoxine phosphate + Oxygen <=> Hydrogen peroxide + Pyridoxal phosphate (R00278, EC 1.4.3.5). Catalysed by pyridoxamine 5'-phosphate oxidase: pdxH (NWF22_17070).
  (2S)-Lactyl-2-diphospho-5'-guanosine + 7,8-Didemethyl-8-hydroxy-5-deazariboflavin => Coenzyme F420-0. 7,8-Didemethyl-8-hydroxy-5-deazariboflavin + (2S)-Lactyl-2-diphospho-5'-guanosine <=> Coenzyme F420-0 + GMP (R09398, EC 2.7.8.28). Catalysed by LPPG:FO 2-phospho-L-lactate transferase: cofD (NWF22_01500).
  3-Aminopropanal => beta-Alanine. 3-Aminopropanal + NAD+ + H2O <=> beta-Alanine + NADH + H+ (R00904, EC 1.2.1.3). Catalysed by aldehyde dehydrogenase (NAD+): NWF22_03815, NWF22_06200, NWF22_08915, NWF22_09090, NWF22_14520, NWF22_15035, NWF22_15495, NWF22_16660, NWF22_18325, NWF22_22750.
  8-Amino-7-(carboxyamino)nonanoate => Dethiobiotin. 8-Amino-7-(carboxyamino)nonanoate + ATP <=> Dethiobiotin + ADP + Orthophosphate (R12934, EC 6.3.3.3). Catalysed by dethiobiotin synthetase: bioD.
  D-Ribose 5-phosphate + D-Glyceraldehyde 3-phosphate + L-Glutamine => Pyridoxal phosphate. D-Ribose 5-phosphate + D-Glyceraldehyde 3-phosphate + L-Glutamine <=> Pyridoxal phosphate + L-Glutamate + 3 H2O + Orthophosphate (R10089, EC 4.3.3.6). Catalysed by pyridoxal 5'-phosphate synthase pdxS subunit: pdxS (NWF22_13455), pdxS (NWF22_21610); pyridoxal 5'-phosphate synthase pdxT subunit: pdxT (NWF22_21630).
  Chorismate => 4-Amino-4-deoxychorismate. Chorismate + L-Glutamine <=> 4-Amino-4-deoxychorismate + L-Glutamate (R01716, EC 2.6.1.85). Catalysed by para-aminobenzoate synthetase component II: NWF22_09955; para-aminobenzoate synthetase component I: NWF22_18005.
  4-Amino-4-deoxychorismate => 4-Aminobenzoate. 4-Amino-4-deoxychorismate <=> 4-Aminobenzoate + Pyruvate (R05553, EC 4.1.3.38). Catalysed by 4-amino-4-deoxychorismate lyase: NWF22_15935.
  Phylloquinone => Phylloquinol. Phylloquinone + NADH + H+ <=> Phylloquinol + NAD+ (R03816, EC 1.6.5.2). Catalysed by NAD(P)H dehydrogenase (quinone): NWF22_21960.
  Heme => Heme O. Heme + H2O + trans,trans-Farnesyl diphosphate <=> Heme O + Diphosphate (R07411, EC 2.5.1.141). Catalysed by heme o synthase: NWF22_21990.
  GTP => 7,8-Dihydroneopterin 3'-triphosphate. GTP + H2O <=> 7,8-Dihydroneopterin 3'-triphosphate + Formate (R00424, EC 3.5.4.16). Catalysed by GTP cyclohydrolase IA: folE.
  4-Methyl-5-(2-phosphooxyethyl)thiazole + 4-Amino-5-hydroxymethyl-2-methylpyrimidine diphosphate => Thiamin monophosphate. 4-Amino-5-hydroxymethyl-2-methylpyrimidine diphosphate + 4-Methyl-5-(2-phosphooxyethyl)thiazole <=> Diphosphate + Thiamin monophosphate (R03223, EC 2.5.1.3). Catalysed by thiamine-phosphate pyrophosphorylase: thiE.
  Menaquinone => Menaquinol. Menaquinone + H+ + NADH <=> Menaquinol + NAD+ (R02964, EC 1.6.5.2). Catalysed by NAD(P)H dehydrogenase (quinone): NWF22_21960.
  NAD+ => NADP+. ATP + NAD+ <=> ADP + NADP+ (R00104, EC 2.7.1.23). Catalysed by NAD+ kinase: NWF22_23690.
  Dihydrofolate <=> Folate. Dihydrofolate + NAD+ <=> Folate + NADH + H+ (R02235, EC 1.5.1.3). Catalysed by dihydrofolate reductase: NWF22_20980.
  Folate => Tetrahydrofolate. Tetrahydrofolate + 2 NAD+ <=> Folate + 2 NADH + 2 H+ (R00937, EC 1.5.1.3). Catalysed by dihydrofolate reductase: NWF22_20980.
  Tetrahydrofolate <=> THF-L-glutamate. ATP + Tetrahydrofolate + L-Glutamate <=> ADP + Orthophosphate + THF-L-glutamate (R00942, EC 6.3.2.17). Catalysed by dihydrofolate synthase / folylpolyglutamate synthase: NWF22_20360.
  Folate => Tetrahydrofolate. Tetrahydrofolate + 2 NADP+ <=> Folate + 2 NADPH + 2 H+ (R00940, EC 1.5.1.3). Catalysed by dihydrofolate reductase: NWF22_20980.
  Dihydrofolate <=> Folate. Dihydrofolate + NADP+ <=> Folate + NADPH + H+ (R02236, EC 1.5.1.3). Catalysed by dihydrofolate reductase: NWF22_20980.
  4-Amino-5-hydroxymethyl-2-methylpyrimidine => 4-Amino-2-methyl-5-(phosphooxymethyl)pyrimidine. ATP + 4-Amino-5-hydroxymethyl-2-methylpyrimidine <=> ADP + 4-Amino-2-methyl-5-(phosphooxymethyl)pyrimidine (R03471, EC 2.7.1.49). Catalysed by hydroxymethylpyrimidine/phosphomethylpyrimidine kinase: thiD.
  Enzyme N6-(dihydrolipoyl)lysine <=> Enzyme N6-(lipoyl)lysine. Enzyme N6-(dihydrolipoyl)lysine + NAD+ <=> Enzyme N6-(lipoyl)lysine + NADH + H+ (R07618, EC 1.8.1.4). Catalysed by dihydrolipoyl dehydrogenase: lpdA (NWF22_13900).
  L-Methionine => S-Adenosyl-L-methionine. Orthophosphate + Diphosphate + S-Adenosyl-L-methionine <=> ATP + L-Methionine + H2O (R00177, EC 2.5.1.6). Catalysed by S-adenosylmethionine synthetase: metK (NWF22_21865).
  Nicotinamide => Nicotinate. Nicotinamide + H2O <=> Nicotinate + Ammonia (R01268, EC 3.5.1.19). Catalysed by nicotinamidase/pyrazinamidase: NWF22_19845.
  Nicotinate => Nicotinate D-ribonucleotide. Nicotinate D-ribonucleotide + Diphosphate + ADP + Orthophosphate <=> Nicotinate + 5-Phospho-alpha-D-ribose 1-diphosphate + ATP + H2O + H+ (R01724, EC 6.3.4.21). Catalysed by nicotinate phosphoribosyltransferase: NWF22_19850.
  Cob(I)alamin => Cobamide coenzyme. ATP + Cob(I)alamin <=> Triphosphate + Cobamide coenzyme (R01492, EC 2.5.1.17). Catalysed by cob(I)alamin adenosyltransferase: NWF22_19680; cob(I)alamin adenosyltransferase: cobO.
  L-Cysteine => [Enzyme]-S-sulfanylcysteine. [Enzyme]-cysteine + L-Cysteine <=> [Enzyme]-S-sulfanylcysteine + L-Alanine (R07460, EC 2.8.1.7). Catalysed by cysteine desulfurase: NWF22_01290.
  Reduced FMN => Dimethylbenzimidazole. Reduced FMN + Oxygen <=> Dimethylbenzimidazole + D-Erythrose 4-phosphate + H2O (R09083, EC 1.13.11.79). Catalysed by 5,6-dimethylbenzimidazole synthase: bluB (NWF22_23185).
  7,8-Dihydrobiopterin => Tetrahydrobiopterin. Tetrahydrobiopterin + NADP+ <=> 7,8-Dihydrobiopterin + NADPH + H+ (R11765, EC 1.5.1.3). Catalysed by dihydrofolate reductase: NWF22_20980.
  THF-polyglutamate <=> THF-polyglutamate. ATP + THF-polyglutamate(n) + L-Glutamate <=> ADP + Orthophosphate + THF-polyglutamate(n+1) (R04241, EC 6.3.2.17). Catalysed by dihydrofolate synthase / folylpolyglutamate synthase: NWF22_20360.

Name of this pathway: Biosynthesis of cofactors - Gordonia mangrovi
KEGG pathway gmg01240

Modules complete in this genome
  Tetrahydrofolate biosynthesis, GTP => THF (M00126)
  Adenine ribonucleotide biosynthesis, IMP => ADP,ATP (M00049)
  Pyrimidine ribonucleotide biosynthesis, UMP => UDP/UTP,CDP/CTP (M00052)
  NAD biosynthesis, aspartate => quinolinate => NAD (M00115)
  Coenzyme A biosynthesis, pantothenate => CoA (M00120)
  Biotin biosynthesis, pimeloyl-ACP/CoA => biotin (M00123)
  Siroheme biosynthesis, glutamyl-tRNA => siroheme (M00846)
  Lipoic acid biosynthesis, plants and bacteria, octanoyl-ACP => dihydrolipoyl-E2/H (M00881)
  Heme biosynthesis, bacteria, glutamyl-tRNA => coproporphyrin III => heme (M00926)
  Pyridoxal phosphate biosynthesis, R5P + glyceraldehyde-3P + glutamine => pyridoxal-P (M00916)
